Teichoic acid biosynthesis - Anoxybacillus sp. B2M1
KEGG pathway anm00552
Organism: Anoxybacillus sp. B2M1 (Prokaryotes > Bacteria > Bacilli > Anoxybacillus)
Genes are placed on KEGG's reference pathway by orthology. The organism may not use every step.
Class: Metabolism > Glycan biosynthesis and metabolism

Teichoic acids (TAs) are a class of cell surface glycopolymers found in the cell wall of Gram-positive bacteria. They are anionic polymers consisting of glycerol phosphate (GroP) or ribitol phosphate (RboP) repeat units linked by phosphodiester bonds. There are two types of teichoic acids: wall teichoic acid (WTA), which is attached to peptidoglycan by a disaccharide linkage unit, and lipoteichoic acid (LTA), which is attached to the plasma membrane by the Glc-DAG anchor. The repat units of both WTA and LTA may further be modified by glycosyl residues and/or D-alanine esters, generating structural variations.

Reactions:
  di-trans,poly-cis-Undecaprenyl diphosphate => di-trans,poly-cis-Undecaprenyl phosphate. di-trans,poly-cis-Undecaprenyl diphosphate + H2O <=> di-trans,poly-cis-Undecaprenyl phosphate + Orthophosphate (R05627, EC 3.6.1.27). Catalysed by undecaprenyl-diphosphatase: uppP (GFC28_3552), GFC28_3632.
  UDP-N-acetyl-D-glucosamine + di-trans,poly-cis-Undecaprenyl phosphate => N-Acetyl-alpha-D-glucosaminyl-diphospho-ditrans,octacis-undecaprenol. UDP-N-acetyl-D-glucosamine + di-trans,poly-cis-Undecaprenyl phosphate <=> N-Acetyl-alpha-D-glucosaminyl-diphospho-ditrans,octacis-undecaprenol + UMP (R12859, EC 2.7.8.33). Catalysed by UDP-GlcNAc:undecaprenyl-phosphate/decaprenyl-phosphate GlcNAc-1-phosphate transferase: GFC28_2990.
  N-Acetyl-alpha-D-glucosaminyl-diphospho-ditrans,octacis-undecaprenol + UDP-N-acetyl-D-mannosamine => N-Acetyl-beta-D-mannosaminyl-(1->4)-N-acetyl-alpha-D-glucosaminyl-diphospho-ditrans,octacis-undecaprenol. UDP-N-acetyl-D-mannosamine + N-Acetyl-alpha-D-glucosaminyl-diphospho-ditrans,octacis-undecaprenol <=> N-Acetyl-beta-D-mannosaminyl-(1->4)-N-acetyl-alpha-D-glucosaminyl-diphospho-ditrans,octacis-undecaprenol + UDP (R06129, EC 2.4.1.187). Catalysed by N-acetylglucosaminyldiphosphoundecaprenol N-acetyl-beta-D-mannosaminyltransferase: GFC28_2906.
  UDP-D-glucose + 1,2-Diacyl-sn-glycerol => beta-Glc-DAG. UDP-D-glucose + 1,2-Diacyl-sn-glycerol <=> UDP + beta-Glc-DAG (R12898, EC 2.4.1.315). Catalysed by processive 1,2-diacylglycerol beta-glucosyltransferase: GFC28_2402.
  UDP-D-glucose + beta-Glc-DAG => Glc2-DAG. UDP-D-glucose + beta-Glc-DAG <=> UDP + Glc2-DAG (R12899, EC 2.4.1.315). Catalysed by processive 1,2-diacylglycerol beta-glucosyltransferase: GFC28_2402.
  Phosphatidylglycerol + Glc2-DAG => GroP-Glc2DAG. Phosphatidylglycerol + Glc2-DAG <=> 1,2-Diacyl-sn-glycerol + GroP-Glc2DAG (R12900, EC 2.7.8.20). Catalysed by lipoteichoic acid synthase: GFC28_2424, GFC28_3726.
  Phosphatidylglycerol + GroP-Glc2DAG => Polyglycerolphosphate lipoteichoic acid. n Phosphatidylglycerol + GroP-Glc2DAG <=> n 1,2-Diacyl-sn-glycerol + Polyglycerolphosphate lipoteichoic acid (R12901). Catalysed by lipoteichoic acid synthase: GFC28_2424, GFC28_3726.
  Phosphatidylglycerol + GroP-Gal-Glc-DAG => Polyglycerolphosphate lipoteichoic acid. n Phosphatidylglycerol + GroP-Gal-Glc-DAG <=> n 1,2-Diacyl-sn-glycerol + Polyglycerolphosphate lipoteichoic acid (R12813). Catalysed by lipoteichoic acid synthase: GFC28_2424, GFC28_3726.

Other genes on the map:
  GFC28_1557: cell envelope-related function transcriptional attenuator common domain protein [K01005; EC 2.7.8.-]
  lytR (GFC28_2901): transcriptional regulator lytR [K01005; EC 2.7.8.-]
  GFC28_2991: cell envelope-related function transcriptional attenuator common domain protein [K01005; EC 2.7.8.-]
